A KEGG organism pathway
Organism: Calonectris borealis (Cory's shearwater) (Eukaryotes > Animals > Birds > other Neoaves)
Projected from a reference pathway through KEGG orthologs, so not all of it need apply to this organism.
Only part of this genome's gene assignments is listed here. (part 2 of 3)

Further reactions
  L-Aspartate <=> Oxaloacetate. L-Aspartate + 2-Oxoglutarate <=> Oxaloacetate + L-Glutamate (R00355, EC 2.6.1.1). Catalysed by aspartate aminotransferase, cytoplasmic: GOT1; aspartate aminotransferase, mitochondrial: GOT2.
  Pyruvate <=> Phosphoenolpyruvate. ATP + Pyruvate <=> ADP + Phosphoenolpyruvate (R00200, EC 2.7.1.40). Catalysed by pyruvate kinase: PKM (142086894).
  Pyruvate <=> Acetyl-CoA. Pyruvate + CoA + NAD+ <=> Acetyl-CoA + CO2 + NADH + H+ (R00209, EC 1.2.1.104). Catalysed by pyruvate dehydrogenase E1 component subunit alpha: PDHA1 (142093789); pyruvate dehydrogenase E1 component subunit beta: PDHB (142086132); dihydrolipoyl dehydrogenase: DLD; pyruvate dehydrogenase E2 component (dihydrolipoyllysine-residue acetyltransferase): DLAT (142092641).
  Oxaloacetate <=> Phosphoenolpyruvate. GTP + Oxaloacetate <=> GDP + Phosphoenolpyruvate + CO2 (R00431, EC 4.1.1.32). Catalysed by phosphoenolpyruvate carboxykinase (GTP): 142074594, PCK1 (142089747).
  Oxaloacetate <=> Phosphoenolpyruvate. ITP + Oxaloacetate <=> IDP + Phosphoenolpyruvate + CO2 (R00726, EC 4.1.1.32). Catalysed by phosphoenolpyruvate carboxykinase (GTP): 142074594, PCK1.
  Sinapyl alcohol <=> Syringyl lignin (R03919, EC 1.11.1.7). Catalysed by peroxiredoxin 6: PRDX6 (142085096).
  3,4-Dihydroxy-L-phenylalanine <=> Dopamine. 3,4-Dihydroxy-L-phenylalanine <=> Dopamine + CO2 (R02080, EC 4.1.1.28). Catalysed by aromatic-L-amino-acid/L-tryptophan decarboxylase: DDC.
  Dopamine <=> 3,4-Dihydroxyphenylacetaldehyde. Dopamine + H2O + Oxygen <=> 3,4-Dihydroxyphenylacetaldehyde + Ammonia + Hydrogen peroxide (R04300, EC 1.4.3.21, 1.4.3.4). Catalysed by monoamine oxidase: MAOB (142093029), 142093040; primary-amine oxidase: 142092026, 142092027, 142092032.
  L-Tyrosine <=> 3-(4-Hydroxyphenyl)pyruvate. L-Tyrosine + H2O + Oxygen <=> 3-(4-Hydroxyphenyl)pyruvate + Ammonia + Hydrogen peroxide (R00729, EC 1.4.3.2). Catalysed by L-amino-acid oxidase: IL4I1 (142074163).
  L-Tyrosine <=> 3,4-Dihydroxy-L-phenylalanine. L-Tyrosine + Oxygen <=> 3,4-Dihydroxy-L-phenylalanine + H2O (R00731, EC 1.14.18.1). Catalysed by tyrosinase: TYR (142078002).
  L-Tyrosine <=> 3-(4-Hydroxyphenyl)pyruvate. L-Tyrosine + 2-Oxoglutarate <=> 3-(4-Hydroxyphenyl)pyruvate + L-Glutamate (R00734, EC 2.6.1.1, 2.6.1.5). Catalysed by tyrosine aminotransferase: TAT; aspartate aminotransferase, cytoplasmic: GOT1; aspartate aminotransferase, mitochondrial: GOT2.
  L-Tyrosine <=> Tyramine. L-Tyrosine <=> Tyramine + CO2 (R00736, EC 4.1.1.28). Catalysed by aromatic-L-amino-acid/L-tryptophan decarboxylase: DDC.
  Tyramine <=> Dopamine. Tyramine + Oxygen + NADH + H+ <=> Dopamine + NAD+ + H2O (R02383, EC 1.14.18.1). Catalysed by tyrosinase: TYR.
  L-Tyrosine <=> 3,4-Dihydroxy-L-phenylalanine. L-Tyrosine + Tetrahydrobiopterin + Oxygen <=> 3,4-Dihydroxy-L-phenylalanine + 4a-Hydroxytetrahydrobiopterin (R07212, EC 1.14.16.2). Catalysed by tyrosine 3-monooxygenase: 142078097, TH (142087962).
  Coniferyl alcohol <=> Guaiacyl lignin (R02596, EC 1.11.1.7). Catalysed by peroxiredoxin 6: PRDX6.
  4-Coumaryl alcohol <=> p-Hydroxyphenyl lignin (R04007, EC 1.11.1.7). Catalysed by peroxiredoxin 6: PRDX6.
  Dimethylallyl diphosphate <=> tRNA containing 6-isopentenyladenosine. Dimethylallyl diphosphate + tRNA adenine <=> Diphosphate + tRNA containing 6-isopentenyladenosine (R01122, EC 2.5.1.75). Catalysed by tRNA dimethylallyltransferase: TRIT1 (142092828).
  Menaquinol <=> 2,3-Epoxymenaquinone. 2,3-Epoxymenaquinone + Gla protein + H2O <=> Menaquinol + Gla protein precursor + CO2 + Oxygen (R09991, EC 4.1.1.90). Catalysed by vitamin K-dependent gamma-carboxylase: GGCX (142093550).
  Menaquinone <=> 2,3-Epoxymenaquinone. 2,3-Epoxymenaquinone + Dithiothreitol <=> Menaquinone + Oxidized dithiothreitol + H2O (R09992, EC 1.17.4.4). Catalysed by vitamin-K-epoxide reductase (warfarin-sensitive): 142074640, VKORC1L1 (142090624).
  Phylloquinone <=> Vitamin K1 epoxide. Phylloquinone + Oxidized dithiothreitol + H2O <=> Vitamin K1 epoxide + Dithiothreitol (R03511, EC 1.17.4.4). Catalysed by vitamin-K-epoxide reductase (warfarin-sensitive): 142074640, VKORC1L1.
  Phylloquinol <=> Vitamin K1 epoxide. Gla protein + Vitamin K1 epoxide + H2O <=> Gla protein precursor + Phylloquinol + CO2 + Oxygen (R05144, EC 4.1.1.90). Catalysed by vitamin K-dependent gamma-carboxylase: GGCX.
  L-Histidine <=> Histamine. L-Histidine <=> Histamine + CO2 (R01167, EC 4.1.1.22). Catalysed by histidine decarboxylase: HDC (142086688).
  2-Oxoglutarate <=> Succinyl-CoA. 2-Oxoglutarate + CoA + NAD+ <=> Succinyl-CoA + CO2 + NADH + H+ (R08549, EC 1.2.1.105). Catalysed by 2-oxoglutarate dehydrogenase E1 component: OGDHL (142084146), OGDH (142093466); dihydrolipoyl dehydrogenase: DLD; 2-oxoglutarate dehydrogenase E2 component (dihydrolipoamide succinyltransferase): DLST (142082867).
  L-Glutamate <=> L-Glutamyl 5-phosphate. ATP + L-Glutamate <=> ADP + L-Glutamyl 5-phosphate (R00239, EC 2.7.2.11). Catalysed by delta-1-pyrroline-5-carboxylate synthetase: ALDH18A1 (142084513).
  Uroporphyrinogen I <=> Coproporphyrinogen I. Uroporphyrinogen I <=> Coproporphyrinogen I + 4 CO2 (R04972, EC 4.1.1.37). Catalysed by uroporphyrinogen decarboxylase: UROD.
  Coproporphyrinogen III <=> Coproporphyrin III. Coproporphyrinogen III + 3 Oxygen <=> Coproporphyrin III + 3 Hydrogen peroxide (R04178, EC 1.3.3.15). Catalysed by protoporphyrinogen/coproporphyrinogen III oxidase: PPOX.
  Heme <=> Biliverdin. Heme + 3 [Reduced NADPH---hemoprotein reductase] + 3 Oxygen <=> Biliverdin + CO + Fe2+ + 3 [Oxidized NADPH---hemoprotein reductase] + 3 H2O (R00311, EC 1.14.14.18). Catalysed by heme oxygenase 1: HMOX1 (142084957); heme oxygenase 2: HMOX2 (142089419).
  Heme <=> Heme O. Heme + H2O + trans,trans-Farnesyl diphosphate <=> Heme O + Diphosphate (R07411, EC 2.5.1.141). Catalysed by heme o synthase: COX10 (142091052).
  Heme O <=> Heme A. Heme O + H2O + 2 Acceptor <=> Heme A + 2 Reduced acceptor (R07412, EC 1.17.99.9). Catalysed by heme a synthase: COX15 (142084294).
  3-Phospho-D-glycerate <=> 3-Phospho-D-glyceroyl phosphate. ATP + 3-Phospho-D-glycerate <=> ADP + 3-Phospho-D-glyceroyl phosphate (R01512, EC 2.7.2.3). Catalysed by phosphoglycerate kinase: PGK1 (142087815).
  3-Phospho-D-glycerate <=> 3-Phosphonooxypyruvate. 3-Phospho-D-glycerate + NAD+ <=> 3-Phosphonooxypyruvate + NADH + H+ (R01513, EC 1.1.1.95). Catalysed by D-3-phosphoglycerate dehydrogenase / 2-oxoglutarate reductase: PHGDH (142085088).
  L-Serine <=> Pyruvate. L-Serine <=> Pyruvate + Ammonia (R00220, EC 4.3.1.17, 4.3.1.19). Catalysed by threonine dehydratase: 142084166; L-serine/L-threonine ammonia-lyase: SDSL (142090029).
  L-Serine <=> O-Phospho-L-serine. O-Phospho-L-serine + H2O <=> L-Serine + Orthophosphate (R00582, EC 3.1.3.3). Catalysed by phosphoserine phosphatase: PSPH (142090635).
  O-Phospho-L-serine <=> 3-Phosphonooxypyruvate. O-Phospho-L-serine + 2-Oxoglutarate <=> 3-Phosphonooxypyruvate + L-Glutamate (R04173, EC 2.6.1.52). Catalysed by phosphoserine aminotransferase: PSAT1 (142076091).
  L-Serine <=> L-Cysteine. L-Serine + Hydrogen sulfide <=> L-Cysteine + H2O (R00891, EC 4.2.1.22). Catalysed by cystathionine beta-synthase: 142092821, 142092843.
  L-Serine <=> L-Cystathionine. L-Serine + L-Homocysteine <=> L-Cystathionine + H2O (R01290, EC 4.2.1.22). Catalysed by cystathionine beta-synthase: 142092821, 142092843.
  L-Cystathionine <=> L-Cysteine. L-Cystathionine + H2O <=> L-Cysteine + Ammonia + 2-Oxobutanoate (R01001, EC 4.4.1.1). Catalysed by cystathionine gamma-lyase: CTH (142084675).
  L-Cystathionine <=> L-Homocysteine. L-Cystathionine + H2O <=> L-Homocysteine + Ammonia + Pyruvate (R01286, EC 4.4.1.13). Catalysed by kynurenine---oxoglutarate transaminase / cysteine-S-conjugate beta-lyase / glutamine---phenylpyruvate transaminase: KYAT3 (142084936).
  L-Homocysteine <=> L-Methionine. 5-Methyltetrahydrofolate + L-Homocysteine <=> Tetrahydrofolate + L-Methionine (R00946, EC 2.1.1.13). Catalysed by 5-methyltetrahydrofolate--homocysteine methyltransferase: MTR (142080687).
  2-Oxo-5-methylthiopentanoic acid <=> Homomethionine. 2-Oxo-5-methylthiopentanoic acid + L-Amino acid <=> Homomethionine + 2-Oxo acid (R08622, EC 2.6.1.-). Catalysed by branched-chain amino acid aminotransferase: 142074313, 142076683, BCAT1.
  L-Homocysteine <=> L-Methionine. Betaine + L-Homocysteine <=> N,N-Dimethylglycine + L-Methionine (R02821, EC 2.1.1.5). Catalysed by betaine-homocysteine S-methyltransferase: 142075069, 142076083.
  D-Glycerate <=> 2-Phospho-D-glycerate. D-Glycerate + ATP <=> 2-Phospho-D-glycerate + ADP (R08572, EC 2.7.1.165). Catalysed by glycerate 2-kinase: GLYCTK (142086269).
  2-Phospho-D-glycerate <=> Phosphoenolpyruvate. 2-Phospho-D-glycerate <=> Phosphoenolpyruvate + H2O (R00658, EC 4.2.1.11). Catalysed by enolase 1/2/3: ENO3 (142074461), ENO2 (142090834), ENO1 (142092410); enolase 4: ENO4 (142084428).
  2-Phospho-D-glycerate <=> 3-Phospho-D-glycerate (R01518, EC 5.4.2.11). Catalysed by 2,3-bisphosphoglycerate-dependent phosphoglycerate mutase: PGAM1 (142084316); bisphosphoglycerate/phosphoglycerate mutase: BPGM (142086657).
  Ammonia <=> L-Glutamine. L-Glutamine + H2O <=> L-Glutamate + Ammonia (R00256, EC 3.5.1.2, 6.3.5.5). Catalysed by glutaminase: GLS (142083743); carbamoyl-phosphate synthase / aspartate carbamoyltransferase / dihydroorotase: CAD.
  L-Proline <=> (S)-1-Pyrroline-5-carboxylate. L-Proline + NAD+ <=> (S)-1-Pyrroline-5-carboxylate + NADH + H+ (R01248, EC 1.5.1.2). Catalysed by pyrroline-5-carboxylate reductase: PYCR3 (142078481), PYCR1 (142090836).
  L-Proline <=> (S)-1-Pyrroline-5-carboxylate. L-Proline + NADP+ <=> (S)-1-Pyrroline-5-carboxylate + NADPH + H+ (R01251, EC 1.5.1.2). Catalysed by pyrroline-5-carboxylate reductase: PYCR3, PYCR1.
  L-Proline <=> (S)-1-Pyrroline-5-carboxylate. L-Proline + Quinone <=> (S)-1-Pyrroline-5-carboxylate + Hydroquinone (R01253, EC 1.5.5.2). Catalysed by proline dehydrogenase: PRODH (142089988).
  ATP + Glycerol <=> ADP + sn-Glycerol 3-phosphate (R00847, EC 2.7.1.30). Catalysed by glycerol kinase: GK (142093438).
  ATP + Glycerone <=> ADP + Glycerone phosphate (R01011, EC 2.7.1.29). Catalysed by triose/dihydroxyacetone kinase / FAD-AMP lyase (cyclizing): TKFC (142088306).
  ADP <=> ATP. ATP + H2O <=> ADP + Orthophosphate (R00086, EC 3.6.1.15, 3.6.1.5, 3.6.1.-). Catalysed by adenosinetriphosphatase: ENTPD2 (142091235); apyrase: ENTPD3 (142079320), ENTPD1 (142084290), ENTPD8 (142091253), 142091256, 142091534; nucleoside-triphosphatase: NTPCR (142080657).
  ATP + 1-Acylglycerol <=> ADP + 1-Acyl-sn-glycerol 3-phosphate (R02757, EC 2.7.1.94). Catalysed by acylglycerol kinase: AGK (142085809).
  Links 1-Acylglycerol and Glycerol. 1-Acylglycerol + H2O <=> Glycerol + Fatty acid (R01351, EC 3.1.1.23). Catalysed by acylglycerol lipase: MGLL (142086206).
  Links Glycerol and D-Glyceraldehyde. Glycerol + NAD+ <=> D-Glyceraldehyde + NADH + H+ (R01036, EC 1.1.1.21). Catalysed by aldehyde reductase: 142086571, 142086586, 142086590, 142086634.
  Links D-Glyceraldehyde and D-Glycerate. D-Glyceraldehyde + NAD+ + H2O <=> D-Glycerate + NADH + H+ (R01752, EC 1.2.1.3). Catalysed by aldehyde dehydrogenase (NAD+): 142074302, 142076685, ALDH2, ALDH3A2; aldehyde dehydrogenase family 9 member A1: ALDH9A1; aldehyde dehydrogenase family 7 member A1: ALDH7A1.
  Links Glycerol and Triacylglycerol. Glycerol + Fatty acid <=> Triacylglycerol (R01350, EC 3.1.1.34). Catalysed by lipoprotein lipase: LPL (142075211).
  Links Triacylglycerol and 1,2-Diacyl-sn-glycerol. Triacylglycerol + H2O <=> 1,2-Diacyl-sn-glycerol + Fatty acid (R02250, EC 3.1.1.3). Catalysed by bile salt-stimulated lipase: 142091404, 142091405; pancreatic triacylglycerol lipase: 142084632; pancreatic lipase-related protein 3: 142084424, 142084425; patatin-like phospholipase domain-containing protein 2: 142087489, PNPLA2 (142088049); hepatic triacylglycerol lipase: LIPC (142086771); endothelial lipase: 142075074, 142075359.
  1,2-Diacyl-sn-glycerol <=> Phosphatidate. Phosphatidate + H2O <=> 1,2-Diacyl-sn-glycerol + Orthophosphate (R02239, EC 3.1.3.4). Catalysed by phospholipid phosphatase: PLPP1 (142075693), PLPP3 (142084744), PLPP2 (142094016); phosphatidate phosphatase LPIN: LPIN2 (142078847), LPIN1 (142080129), LPIN3 (142089493); diacylglycerol diphosphate phosphatase / phosphatidate phosphatase: PLPP4 (142084450), PLPP5 (142093568).
  Phosphatidylserine <=> Phosphatidylethanolamine. Phosphatidylserine <=> Phosphatidylethanolamine + CO2 (R02055, EC 4.1.1.65). Catalysed by phosphatidylserine decarboxylase: PISD (142090083).
  Phosphatidylethanolamine <=> Phosphatidate. Phosphatidylethanolamine + H2O <=> Ethanolamine + Phosphatidate (R02051, EC 3.1.4.4). Catalysed by phospholipase D1/2: PLD1 (142085445); phospholipase D3/4: PLD3 (142074063), PLD4 (142082679).
  Phosphatidate <=> CDP-diacylglycerol. CTP + Phosphatidate <=> Diphosphate + CDP-diacylglycerol (R01799, EC 2.7.7.41). Catalysed by phosphatidate cytidylyltransferase: CDS1 (142082146), CDS2 (142093586).
  Phosphatidylcholine <=> Phosphatidate. Phosphatidylcholine + H2O <=> Phosphatidate + Choline (R01310, EC 3.1.4.4). Catalysed by phospholipase D1/2: PLD1; phospholipase D3/4: PLD3, PLD4.
  Phosphatidate <=> 1-Acyl-sn-glycerol 3-phosphate. Phosphatidate + CoA <=> 1-Acyl-sn-glycerol 3-phosphate + Acyl-CoA (R02241, EC 2.3.1.51). Catalysed by lysophosphatidate acyltransferase: AGPAT1 (142074178), AGPAT2 (142091440), 142092118; lysocardiolipin and lysophospholipid acyltransferase: LCLAT1 (142080961); lysophospholipid acyltransferase 1/2: MBOAT1 (142079139), MBOAT2 (142080155); lysophosphatidic acid acyltransferase / lysophosphatidylinositol acyltransferase: AGPAT4 (142080590), AGPAT3 (142092934); lysophosphatidiate acyltransferase: AGPAT5 (142080188).
  1,2-Diacyl-sn-glycerol <=> Phosphatidate. ATP + 1,2-Diacyl-sn-glycerol <=> ADP + Phosphatidate (R02240, EC 2.7.1.107). Catalysed by diacylglycerol kinase (ATP): DGKA (142073588), DGKQ (142075482), DGKH (142077154), DGKB (142079440), DGKZ (142083095), 142085550, DGKD (142085748), DGKI (142085835), 142087890, DGKE (142090966).
  Links Triacylglycerol and 1,2-Diacyl-sn-glycerol. Triacylglycerol + CoA <=> 1,2-Diacyl-sn-glycerol + Acyl-CoA (R02251, EC 2.3.1.20). Catalysed by diacylglycerol O-acyltransferase 2: DGAT2 (142077945), 142087566.
  Phosphatidylcholine <=> (9Z,12Z,15Z)-Octadecatrienoic acid. Phosphatidylcholine + H2O <=> 1-Acyl-sn-glycero-3-phosphocholine + (9Z,12Z,15Z)-Octadecatrienoic acid (R07859, EC 3.1.1.4). Catalysed by secretory phospholipase A2: PLA2G12A (142077070), PLA2G12B (142084049), 142089063, PLA2G1B (142089956), PLA2G3 (142090388), PROCA1 (142090572), 142091506, 142092492, 142092501, 142092502; phospholipase B1, membrane-associated: PLB1 (142080809); cytosolic phospholipase A2: 142083047, PLA2G4F (142083048), 142083049, 142083050, 142083051, 142083056, 142083207, 142083208, 142083209, PLA2G4A (142085193); calcium-independent phospholipase A2: PLA2G6 (142084522).
  Phosphatidylethanolamine <=> 1,2-Diacyl-sn-glycerol. Phosphatidylethanolamine + H2O <=> 1,2-Diacyl-sn-glycerol + Ethanolamine phosphate (R02052, EC 3.1.4.62). Catalysed by sphingomyelin synthase / ceramide phosphoethanolamine synthase / phosphatidylethanolamine phospholipase C: SGMS2 (142082081), SGMS1 (142084029); ceramide phosphoethanolamine synthase / phosphatidylethanolamine phospholipase C: SAMD8 (142084182).
  Phosphatidylethanolamine <=> Phosphatidyl-N-methylethanolamine. S-Adenosyl-L-methionine + Phosphatidylethanolamine <=> S-Adenosyl-L-homocysteine + Phosphatidyl-N-methylethanolamine (R02056, EC 2.1.1.17). Catalysed by phosphatidylethanolamine/phosphatidyl-N-methylethanolamine N-methyltransferase: PEMT (142089224).
  Phosphatidyl-N-methylethanolamine <=> Phosphatidyl-N-dimethylethanolamine. S-Adenosyl-L-methionine + Phosphatidyl-N-methylethanolamine <=> S-Adenosyl-L-homocysteine + Phosphatidyl-N-dimethylethanolamine (R03424, EC 2.1.1.71). Catalysed by phosphatidylethanolamine/phosphatidyl-N-methylethanolamine N-methyltransferase: PEMT.
  Phosphatidyl-N-dimethylethanolamine <=> Phosphatidylcholine. S-Adenosyl-L-methionine + Phosphatidyl-N-dimethylethanolamine <=> S-Adenosyl-L-homocysteine + Phosphatidylcholine (R01320, EC 2.1.1.71). Catalysed by phosphatidylethanolamine/phosphatidyl-N-methylethanolamine N-methyltransferase: PEMT.
  Phosphatidylethanolamine <=> 1,2-Diacyl-sn-glycerol. CDP-ethanolamine + 1,2-Diacyl-sn-glycerol <=> CMP + Phosphatidylethanolamine (R02057, EC 2.7.8.1). Catalysed by ethanolaminephosphotransferase: 142078790, SELENOI (142080003); choline/ethanolamine phosphotransferase: CEPT1 (142093344).
  Phosphatidylserine <=> Phosphatidylethanolamine. Phosphatidylethanolamine + L-Serine <=> Phosphatidylserine + Ethanolamine (R07376, EC 2.7.8.29). Catalysed by phosphatidylserine synthase 2: PTDSS2 (142088383).
  ADP <=> ATP. ATP + NDP <=> ADP + Nucleoside triphosphate (R00331, EC 2.7.4.6). Catalysed by nucleoside-diphosphate kinase: NME6 (142078339), NME4 (142089401), NME7 (142090199), 142090979, 142090980; adenylate/nucleoside-diphosphate kinase: AK9 (142080370).
  L-Ornithine <=> L-Glutamate 5-semialdehyde. L-Ornithine + 2-Oxoglutarate <=> L-Glutamate 5-semialdehyde + L-Glutamate (R00667, EC 2.6.1.13). Catalysed by ornithine--oxo-acid transaminase: OAT (142084471).
  L-Glutamate 5-semialdehyde <=> L-Glutamyl 5-phosphate. L-Glutamate 5-semialdehyde + Orthophosphate + NADP+ <=> L-Glutamyl 5-phosphate + NADPH + H+ (R03313, EC 1.2.1.41). Catalysed by delta-1-pyrroline-5-carboxylate synthetase: ALDH18A1.
  L-Ornithine <=> Putrescine. L-Ornithine <=> Putrescine + CO2 (R00670, EC 4.1.1.17). Catalysed by ornithine decarboxylase: ODC1 (142080140).
  N-Methylputrescine <=> 1-Methylpyrrolinium. N-Methylputrescine + Oxygen + H+ <=> 1-Methylpyrrolinium + Hydrogen peroxide + Ammonia (R04027, EC 1.4.3.21). Catalysed by primary-amine oxidase: 142092026, 142092027, 142092032.
  S-Adenosylmethioninamine + Putrescine <=> Spermidine. S-Adenosylmethioninamine + Putrescine <=> 5'-Methylthioadenosine + Spermidine (R01920, EC 2.5.1.16). Catalysed by spermidine synthase: SRM (142092435).
  sn-Glycerol 3-phosphate <=> Glycerone phosphate. sn-Glycerol 3-phosphate + NAD+ <=> Glycerone phosphate + NADH + H+ (R00842, EC 1.1.1.8). Catalysed by glycerol-3-phosphate dehydrogenase (NAD+): GPD1 (142073697), GPD1L (142079335), 142083438.
  sn-Glycerol 3-phosphate <=> Glycerone phosphate. sn-Glycerol 3-phosphate + FAD <=> Glycerone phosphate + FADH2 (R00848, EC 1.1.5.3). Catalysed by glycerol-3-phosphate dehydrogenase: GPD2 (142083341).
  sn-Glycerol 3-phosphate <=> 1-Acyl-sn-glycerol 3-phosphate. sn-Glycerol 3-phosphate + Acyl-CoA <=> 1-Acyl-sn-glycerol 3-phosphate + CoA (R00851, EC 2.3.1.15). Catalysed by glycerol-3-phosphate O-acyltransferase 1/2: GPAM (142084397), 142093441; glycerol-3-phosphate O-acyltransferase 3/4: 142082145, 142082150, GPAT4 (142093597).
  D-Ribulose 5-phosphate <=> D-Xylulose 5-phosphate (R01529, EC 5.1.3.1). Catalysed by ribulose-phosphate 3-epimerase: RPE (142083780).
  4-Hydroxy-3-polyprenylbenzoate <=> 3,4-Dihydroxy-5-polyprenylbenzoate. 4-Hydroxy-3-polyprenylbenzoate + 2 Reduced [2Fe-2S] ferredoxin + Oxygen + 2 H+ <=> 3,4-Dihydroxy-5-polyprenylbenzoate + 2 Oxidized [2Fe-2S] ferredoxin + H2O (R08770, EC 1.14.15.45). Catalysed by 4-hydroxy-3-polyprenylbenzoate 5-hydroxylase / 2-methoxy-6-polyprenylphenol 4-hydroxylase: COQ6 (142082886).
  3,4-Dihydroxy-5-polyprenylbenzoate <=> 3-Methoxy-4-hydroxy-5-polyprenylbenzoate. 3,4-Dihydroxy-5-polyprenylbenzoate + S-Adenosyl-L-methionine <=> 3-Methoxy-4-hydroxy-5-polyprenylbenzoate + S-Adenosyl-L-homocysteine (R08771, EC 2.1.1.114). Catalysed by polyprenyldihydroxybenzoate methyltransferase / 3-demethylubiquinol 3-O-methyltransferase: COQ3 (142080326).
  3-Methoxy-4-hydroxy-5-polyprenylbenzoate <=> 2-Polyprenyl-6-methoxyphenol. 3-Methoxy-4-hydroxy-5-polyprenylbenzoate <=> 2-Polyprenyl-6-methoxyphenol + CO2 (R08772, EC 4.1.1.130). Catalysed by 4-hydroxy-3-methoxy-5-polyprenylbenzoate decarboxylase: COQ4 (142091307).
  2-Polyprenyl-6-methoxyphenol <=> 2-Polyprenyl-6-methoxy-1,4-benzoquinone. 2-Polyprenyl-6-methoxyphenol + Oxygen <=> 2-Polyprenyl-6-methoxy-1,4-benzoquinone + H2O (R08773, EC 1.14.13.-). Catalysed by 4-hydroxy-3-polyprenylbenzoate 5-hydroxylase / 2-methoxy-6-polyprenylphenol 4-hydroxylase: COQ6.
  2-Polyprenyl-6-methoxy-1,4-benzoquinone <=> 2-Polyprenyl-3-methyl-6-methoxy-1,4-benzoquinone. 2-Polyprenyl-6-methoxy-1,4-benzoquinone + S-Adenosyl-L-methionine <=> 2-Polyprenyl-3-methyl-6-methoxy-1,4-benzoquinone + S-Adenosyl-L-homocysteine (R08774). Catalysed by 2-methoxy-6-polyprenyl-1,4-benzoquinol methylase: COQ5.
  2-Polyprenyl-3-methyl-5-hydroxy-6-methoxy-1,4-benzoquinone <=> Ubiquinone. 2-Polyprenyl-3-methyl-5-hydroxy-6-methoxy-1,4-benzoquinone + S-Adenosyl-L-methionine <=> Ubiquinone + S-Adenosyl-L-homocysteine (R08781, EC 2.1.1.64). Catalysed by polyprenyldihydroxybenzoate methyltransferase / 3-demethylubiquinol 3-O-methyltransferase: COQ3.
  2-Polyprenyl-3-methyl-6-methoxy-1,4-benzoquinone <=> 2-Polyprenyl-3-methyl-5-hydroxy-6-methoxy-1,4-benzoquinone. 2-Polyprenyl-3-methyl-6-methoxy-1,4-benzoquinone + NADH + Oxygen <=> 2-Polyprenyl-3-methyl-5-hydroxy-6-methoxy-1,4-benzoquinone + NAD+ + H2O (R13408, EC 1.14.13.253). Catalysed by 3-demethoxyubiquinone 3-hydroxylase (NADH): COQ7 (142089090).
  D-Fructose 6-phosphate <=> D-Fructose 1,6-bisphosphate. ATP + D-Fructose 6-phosphate <=> ADP + D-Fructose 1,6-bisphosphate (R00756, EC 2.7.1.11). Catalysed by 6-phosphofructokinase 1: PFKM (142073817), PFKP (142079606), PFKL (142085683).
  D-Fructose 1,6-bisphosphate <=> Glycerone phosphate + D-Glyceraldehyde 3-phosphate (R01068, EC 4.1.2.13). Catalysed by fructose-bisphosphate aldolase, class I: ALDOB (142075242), 142077370, ALDOC (142090577).
  D-Glyceraldehyde 3-phosphate <=> Glycerone phosphate (R01015, EC 5.3.1.1). Catalysed by triosephosphate isomerase (TIM): TPI1 (142088864).
  D-Glyceraldehyde 3-phosphate <=> 3-Phospho-D-glyceroyl phosphate. D-Glyceraldehyde 3-phosphate + Orthophosphate + NAD+ <=> 3-Phospho-D-glyceroyl phosphate + NADH + H+ (R01061, EC 1.2.1.12). Catalysed by glyceraldehyde 3-phosphate dehydrogenase (phosphorylating): GAPDH (142089215).
  D-Glyceraldehyde 3-phosphate + D-Fructose 6-phosphate <=> D-Erythrose 4-phosphate + D-Xylulose 5-phosphate. D-Fructose 6-phosphate + D-Glyceraldehyde 3-phosphate <=> D-Erythrose 4-phosphate + D-Xylulose 5-phosphate (R01067, EC 2.2.1.1). Catalysed by transketolase: TKT (142086280).
  D-Glyceraldehyde 3-phosphate + Sedoheptulose 7-phosphate <=> D-Xylulose 5-phosphate + D-Ribose 5-phosphate. Sedoheptulose 7-phosphate + D-Glyceraldehyde 3-phosphate <=> D-Ribose 5-phosphate + D-Xylulose 5-phosphate (R01641, EC 2.2.1.1). Catalysed by transketolase: TKT.
  D-Ribose 5-phosphate <=> 5-Phospho-alpha-D-ribose 1-diphosphate. ATP + D-Ribose 5-phosphate <=> AMP + 5-Phospho-alpha-D-ribose 1-diphosphate (R01049, EC 2.7.6.1). Catalysed by ribose-phosphate pyrophosphokinase: PRPS1 (142087718), PRPS2 (142094267).
  D-Ribose 5-phosphate <=> D-Ribulose 5-phosphate (R01056, EC 5.3.1.6). Catalysed by ribose 5-phosphate isomerase A: RPIA (142081635).
  D-Glyceraldehyde 3-phosphate + Sedoheptulose 7-phosphate <=> D-Erythrose 4-phosphate + D-Fructose 6-phosphate. Sedoheptulose 7-phosphate + D-Glyceraldehyde 3-phosphate <=> D-Erythrose 4-phosphate + D-Fructose 6-phosphate (R08575, EC 2.2.1.2). Catalysed by transaldolase: TALDO1 (142088349).
  D-Fructose 6-phosphate <=> D-Fructose 1,6-bisphosphate. D-Fructose 1,6-bisphosphate + H2O <=> D-Fructose 6-phosphate + Orthophosphate (R00762, EC 3.1.3.11). Catalysed by fructose-1,6-bisphosphatase I: 142075202, 142075791.
  L-2-Aminoadipate <=> 2-Oxoadipate. L-2-Aminoadipate + 2-Oxoglutarate <=> 2-Oxoadipate + L-Glutamate (R01939, EC 2.6.1.39). Catalysed by kynurenine/2-aminoadipate aminotransferase: AADAT (142081944).
  2-Oxoadipate <=> Glutaryl-CoA. 2-Oxoadipate + CoA + NAD+ <=> Glutaryl-CoA + CO2 + NADH + H+ (R01933, EC 1.2.1.-). Catalysed by dihydrolipoyl dehydrogenase: DLD; 2-oxoglutarate dehydrogenase E2 component (dihydrolipoamide succinyltransferase): DLST; 2-oxoadipate dehydrogenase E1 component: DHTKD1 (142079383).
  Glutaryl-CoA <=> Crotonoyl-CoA. Glutaryl-CoA + Electron-transferring flavoprotein <=> Crotonoyl-CoA + Reduced electron-transferring flavoprotein + CO2 (R02488, EC 1.3.8.6). Catalysed by glutaryl-CoA dehydrogenase: GCDH (142073908).
  L-2-Aminoadipate 6-semialdehyde <=> N6-(L-1,3-Dicarboxypropyl)-L-lysine. N6-(L-1,3-Dicarboxypropyl)-L-lysine + NAD+ + H2O <=> L-Glutamate + L-2-Aminoadipate 6-semialdehyde + NADH + H+ (R02313, EC 1.5.1.9). Catalysed by alpha-aminoadipic semialdehyde synthase: AASS (142080820).

This pathway is Biosynthesis of secondary metabolites - Calonectris borealis (Cory's shearwater).
KEGG pathway cbor01110
